Glycerolipid metabolism in Desulfosporosinus acidiphilus SJ4
Subsystem of KBase model GCF_000255115.2, a genome-scale metabolic model of Desulfosporosinus acidiphilus SJ4. It holds 3 reactions and 7 genes.
The model file names no subsystems; reactions are grouped by the subsystem or pathway that their identifiers have in BiGG, VMH, KEGG or MetaCyc, so a group may be only a fragment of its pathway.

1. ATP:glycerol 3-phosphotransferase (rxn00615_c0), EC 2.7.1.30
   ATP + Glycerol ⇌ ADP + H+ + Glycerol-3-phosphate  (cytosol)
   Genes: DESACI_RS21820

2. Glycerol:NAD+ oxidoreductase (rxn00763_c0), EC 1.1.1.-, 1.1.1.1, 1.1.1.21
   NAD + Glycerol ⇌ NADH + H+ + D-Glyceraldehyde  (cytosol)
   Genes: DESACI_RS12855 and DESACI_RS17130 and DESACI_RS21595 and DESACI_RS12705

3. D-Glyceraldehyde:NAD+ oxidoreductase (rxn01286_c0), EC 1.2.1.3
   H2O + NAD + D-Glyceraldehyde → NADH + 2 H+ + Glycerate  (cytosol)
   Genes: DESACI_RS12770 and DESACI_RS17125